Transport, Inner Membrane in Micromonospora aurantiaca ATCC 27029
Subsystem of KBase model GCF_000145235.1, a genome-scale metabolic model of Micromonospora aurantiaca ATCC 27029. It holds 26 reactions and 54 genes.
The model file names no subsystems; reactions are grouped by the subsystem or pathway that their identifiers have in BiGG, VMH, KEGG or MetaCyc, so a group may be only a fragment of its pathway.

- Urea [extracellular space] ⇌ Urea [cytosol]. Urea transport via facilitate diffusion, encoded by MICAU_RS22520.
- H2O [cytosol] + ATP [cytosol] + Xylose [extracellular space] → ADP [cytosol] + Phosphate [cytosol] + H+ [cytosol] + Xylose [cytosol]. D-xylose transport via ABC system, encoded by MICAU_RS27100 and MICAU_RS27095 and MICAU_RS27090.
- H2O [cytosol] + ATP [cytosol] + Cbl [extracellular space] → ADP [cytosol] + Phosphate [cytosol] + H+ [cytosol] + Cbl [cytosol]. Cob(1)alamin transport via ABC system (EC 3.6.3.33), encoded by MICAU_RS01845 and MICAU_RS01840 and MICAU_RS14735.
- L-Glutamate [extracellular space] + Na+ [extracellular space] ⇌ L-Glutamate [cytosol] + Na+ [cytosol]. Na+/glutamate symport, encoded by MICAU_RS07200.
- H2O [cytosol] + ATP [cytosol] + L-Leucine [extracellular space] → ADP [cytosol] + Phosphate [cytosol] + H+ [cytosol] + L-Leucine [cytosol]. nonpolar-amino-acid-transporting ATPase (EC 3.6.3.22), encoded by (MICAU_RS17775 and MICAU_RS21840) or (MICAU_RS01160 and MICAU_RS27300 and MICAU_RS21860) or (MICAU_RS27930 and MICAU_RS21850) or (MICAU_RS17780 and MICAU_RS21845 and MICAU_RS27945) or (MICAU_RS20410 and MICAU_RS17770 and MICAU_RS21855).
- L-Arginine [extracellular space] + Ornithine [cytosol] ⇌ L-Arginine [cytosol] + Ornithine [extracellular space]. arginine/ornithine antiporter, encoded by MICAU_RS16210 and MICAU_RS03020 and MICAU_RS02770.
- H2O [cytosol] + ATP [cytosol] + ethanesulfonate [extracellular space] → ADP [cytosol] + Phosphate [cytosol] + H+ [cytosol] + ethanesulfonate [cytosol]. ethanesulfonate transport via ABC system, encoded by MICAU_RS17845 and MICAU_RS17835.
- H2O [cytosol] + ATP [cytosol] + Taurine [extracellular space] → ADP [cytosol] + Phosphate [cytosol] + H+ [cytosol] + Taurine [cytosol]. ATP phosphohydrolase (taurine-importing) (EC 3.6.3.36, 3.A.1.17.-), encoded by MICAU_RS17845 and MICAU_RS17835.
- H2O [cytosol] + ATP [cytosol] + Spermidine [extracellular space] → ADP [cytosol] + Phosphate [cytosol] + H+ [cytosol] + Spermidine [cytosol]. spermidine transport via ABC system (EC 3.6.3.31), encoded by MICAU_RS04825 and MICAU_RS04830 and MICAU_RS18835 and MICAU_RS04820.
- H2O [cytosol] + ATP [cytosol] + Putrescine [extracellular space] → ADP [cytosol] + Phosphate [cytosol] + H+ [cytosol] + Putrescine [cytosol]. putrescine transport via ABC system (EC 3.6.3.31), encoded by MICAU_RS04825 and MICAU_RS04830 and MICAU_RS18835 and MICAU_RS04820.
- H2O [cytosol] + ATP [cytosol] + L-Arabinose [extracellular space] → ADP [cytosol] + Phosphate [cytosol] + H+ [cytosol] + L-Arabinose [cytosol]. L-arabinose transport via ABC system, encoded by (MICAU_RS20970 and MICAU_RS20935 and MICAU_RS20975) or MICAU_RS18320 or (MICAU_RS18285 and MICAU_RS18315) or MICAU_RS18310.
- H2O [cytosol] + ATP [cytosol] + Amylotriose [extracellular space] → ADP [cytosol] + Phosphate [cytosol] + H+ [cytosol] + Amylotriose [cytosol]. ATP phosphohydrolase (disaccharide-importing) (EC 3.6.3.18), encoded by MICAU_RS02655 and MICAU_RS20805 and MICAU_RS19010 and MICAU_RS03845 and MICAU_RS03840 and MICAU_RS03835 and MICAU_RS14880.
- H2O [cytosol] + ATP [cytosol] + Maltose [extracellular space] → ADP [cytosol] + Phosphate [cytosol] + H+ [cytosol] + Maltose [cytosol]. Maltose-ABC transport (EC 3.6.3.18, 3.6.3.19, 3.A.1.1.-), encoded by MICAU_RS02655 or (MICAU_RS20970 and MICAU_RS20935 and MICAU_RS20975) or MICAU_RS17625 or (MICAU_RS20805 and MICAU_RS19010 and MICAU_RS03845 and MICAU_RS03840 and MICAU_RS03835 and MICAU_RS14880).
- H2O [cytosol] + ATP [cytosol] + Isethionate [extracellular space] → ADP [cytosol] + Phosphate [cytosol] + H+ [cytosol] + Isethionate [cytosol]. Isethionate transport via ABC system, encoded by MICAU_RS17845 and MICAU_RS17835.
- H2O [cytosol] + ATP [cytosol] + butanesulfonate [extracellular space] → ADP [cytosol] + Phosphate [cytosol] + H+ [cytosol] + butanesulfonate [cytosol]. butanesulfonate transport via ABC system, encoded by MICAU_RS17845 and MICAU_RS17835.
- H2O [cytosol] + ATP [cytosol] + BET [extracellular space] → ADP [cytosol] + Phosphate [cytosol] + H+ [cytosol] + BET [cytosol]. Glycine betaine transport via ABC system (EC 3.A.1.12.-), encoded by MICAU_RS29260 or MICAU_RS29245 or MICAU_RS29250.
- H2O [cytosol] + ATP [cytosol] + L-Proline [extracellular space] → ADP [cytosol] + Phosphate [cytosol] + H+ [cytosol] + L-Proline [cytosol]. nonpolar-amino-acid-transporting ATPase (EC 3.6.3.22), encoded by MICAU_RS29260 or MICAU_RS29245.
- Mn2+ [extracellular space] + H+ [extracellular space] → Mn2+ [cytosol] + H+ [cytosol]. manganese transport in via proton symport (EC 2.A.55.-.-), encoded by MICAU_RS10815.
- H2O [cytosol] + ATP [cytosol] + D-Ribose [extracellular space] → ADP [cytosol] + Phosphate [cytosol] + H+ [cytosol] + D-Ribose [cytosol]. monosaccharide-transporting ATPase (EC 3.6.3.17), encoded by MICAU_RS18715 and MICAU_RS29275 and MICAU_RS23865.
- H2O [cytosol] + ATP [cytosol] + Sulfoacetate [extracellular space] → ADP [cytosol] + Phosphate [cytosol] + H+ [cytosol] + Sulfoacetate [cytosol]. sulfoacetate transport via ABC system, encoded by MICAU_RS17845 and MICAU_RS17835.
- H2O [cytosol] + ATP [cytosol] + Maltohexaose [extracellular space] → ADP [cytosol] + Phosphate [cytosol] + H+ [cytosol] + Maltohexaose [cytosol]. maltohexaose transport via ABC system, encoded by (MICAU_RS03840 and MICAU_RS14880) or MICAU_RS03845 or MICAU_RS02655 or (MICAU_RS20805 and MICAU_RS03835 and MICAU_RS19010).
- H2O [cytosol] + ATP [cytosol] + L-Isoleucine [extracellular space] → ADP [cytosol] + Phosphate [cytosol] + H+ [cytosol] + L-Isoleucine [cytosol]. nonpolar-amino-acid-transporting ATPase (EC 3.6.3.22), encoded by (MICAU_RS17775 and MICAU_RS21840) or (MICAU_RS01160 and MICAU_RS27300 and MICAU_RS21860) or (MICAU_RS27930 and MICAU_RS21850) or (MICAU_RS17780 and MICAU_RS21845 and MICAU_RS27945) or (MICAU_RS20410 and MICAU_RS17770 and MICAU_RS21855).
- H2O [cytosol] + ATP [cytosol] + methanesulfonate [extracellular space] → ADP [cytosol] + Phosphate [cytosol] + H+ [cytosol] + methanesulfonate [cytosol]. methanesulfonate transport via ABC system, encoded by MICAU_RS17845 and MICAU_RS17835.
- H2O [cytosol] + ATP [cytosol] + L-Valine [extracellular space] → ADP [cytosol] + Phosphate [cytosol] + H+ [cytosol] + L-Valine [cytosol]. nonpolar-amino-acid-transporting ATPase (EC 3.6.3.22), encoded by (MICAU_RS17775 and MICAU_RS21840) or (MICAU_RS01160 and MICAU_RS27300 and MICAU_RS21860) or (MICAU_RS27930 and MICAU_RS21850) or (MICAU_RS17780 and MICAU_RS21845 and MICAU_RS27945) or (MICAU_RS20410 and MICAU_RS17770 and MICAU_RS21855).
- H2O [cytosol] + ATP [cytosol] + Thiamin [extracellular space] → ADP [cytosol] + Phosphate [cytosol] + H+ [cytosol] + Thiamin [cytosol]. thiamine transport via ABC system (EC 7.6.2.p), encoded by MICAU_RS24075 and MICAU_RS24080.
- H2O [cytosol] + ATP [cytosol] + D-Glucose [extracellular space] → ADP [cytosol] + Phosphate [cytosol] + D-Glucose [cytosol] + H+ [cytosol]. D-Glucose-ABC transport (EC 7.5.2.-), encoded by MICAU_RS20970 and MICAU_RS20935 and MICAU_RS20975.